Prostaglandin biosynthesis in Homo sapiens
Subsystem of blankName (saracardoso/Metabolic_Models), a genome-scale metabolic model of Homo sapiens. It holds 61 reactions and 39 genes.

reaction | equation | compartment | EC | gene rule | PMID
MAR01305 | arachidonate + 2 O2 => prostaglandin G2 | endoplasmic reticulum | 1.14.99.1 | PTGS2 or PTGS1 | 4521806, 4776443 Closed in the default model.
MAR01307 | 2 H+ + prostaglandin G2 => H2O + prostaglandin H2 | endoplasmic reticulum | 1.14.99.1 | PTGS2 or PTGS1 | 4514999 Closed in the default model.
MAR01308 | prostaglandin H2 => prostaglandin I2 | endoplasmic reticulum | 5.3.99.4 | PTGIS | 15115769 Closed in the default model.
MAR01313 | prostaglandin H2 => thromboxane A2 | endoplasmic reticulum | 5.3.99.5 | TBXAS1 | 7925341, 11465543
MAR01315 | H2O + thromboxane A2 <=> thromboxane B2 | endoplasmic reticulum | - | - | -
MAR01310 | 6-oxo-prostaglandin F1alpha => H2O + prostaglandin I2 | endoplasmic reticulum | - | - | 10534257 Closed in the default model.
NAD Dependent 11-Hydroxythromboxane B2 Dehydrogenase | 11-dehydro-thromboxane B2 + H+ + NADH <=> NAD+ + thromboxane B2 | cytosol | - | - | -
MAR01319 | 6-oxo-prostaglandin E1 + H+ + NADH <=> 6-oxo-prostaglandin F1alpha + NAD+ | cytosol | - | - | -
MAR01318 | 6-oxo-prostaglandin F1alpha => H2O + prostaglandin I2 | cytosol | - | - | - Closed in the default model.
MAR01320 | 6-oxo-prostaglandin F1alpha + 2 H+ + 2 NADH <=> H2O + 2 NAD+ + prostaglandin F1alpha | cytosol | - | - | -
MAR01321 | H2O + prostaglandin A2 => prostaglandin E2 | cytosol | 4.2.1.- | RPP14 or SCARF2 | 10200320, 234423 Closed in the default model.
MAR01324 | H2O + prostaglandin B2 <=> prostaglandin E2 | cytosol | - | - | 11447235
MAR01341 | H2O + prostaglandin-PGE2-glyceryl ester <=> glycerol + H+ + prostaglandin E2 | cytosol | 3.1.-.- | - | 11447235
MAR01342 | H2O + prostaglandin-PGE2-1-glyceryl ester <=> glycerol + H+ + prostaglandin E2 | cytosol | 3.1.-.- | - | 11447235
MAR01343 | H2O + prostaglandin-PGE2-3-glyceryl ester <=> glycerol + H+ + prostaglandin E2 | cytosol | 3.1.-.- | - | 11447235
MAR01347 | 2-arachidonoylglycerol + H2O <=> arachidonate + glycerol + H+ | cytosol | 3.5.1.99 | FAAH | 12023533, 11585048
MAR01346 | arachidonate + ethanolamine => anandamide + H2O | cytosol | 3.5.1.99 | FAAH | 11585048, 12023533, 12060782, 11585048
MAR01364 | arachidonate + O2- => 12-peroxy-(5Z,8Z,10E,14Z)-eicosatetraenoate + H+ | cytosol | - | - | 2123555 Closed in the default model.
MAR01365 | 12-peroxy-(5Z,8Z,10E,14Z)-eicosatetraenoate + ascorbate + O2 => 11,15-cyclo-12,14-cycloperoxy-8-hydroperoxy-(5Z,9E)-eicosadienoate + monodehydroascorbate | cytosol | - | - | 2123555
MAR01366 | 11,15-cyclo-12,14-cycloperoxy-8-hydroperoxy-(5Z,9E)-eicosadienoate + 4 H+ <=> 11,15-cyclo-8,12,14-trihydroxy-(5Z,9E)-eicosadienoic acid + H2O | cytosol | - | - | 2123555
MAR01322 | prostaglandin A2 => prostaglandin C2 | cytosol | 5.3.-.- | - | 234423 Closed in the default model.
MAR01323 | prostaglandin B2 => prostaglandin C2 | cytosol | 5.3.3.9 | - | 234423 Closed in the default model.
MAR01328 | 15-keto-prostaglandin F2alpha + H+ + NADH <=> NAD+ + prostaglandin F2alpha | cytosol | - | - | -
MAR01325 | NAD+ + prostaglandin F2alpha => H+ + NADH + prostaglandin H2 | cytosol | 1.1.1.188 | AKR1C3 | - Closed in the default model.
MAR01312 | prostaglandin H2 => prostaglandin E2 | cytosol | 5.3.99.3 | PTGES3 or PTGES2 or PTGES | 10922363 Closed in the default model.
MAR01330 | prostaglandin H2 => prostaglandin D2 | cytosol | 5.3.99.2 | PTGDS or HPGDS | - Closed in the default model.
MAR01329 | H+ + NADPH + prostaglandin D2 => NADP+ + prostaglandin F2alpha | cytosol | 1.1.1.188 | AKR1C3 | - Closed in the default model.
MAR01326 | NADP+ + prostaglandin F2alpha => H+ + NADPH + prostaglandin H2 | cytosol | 1.1.1.188 | AKR1C3 | 12543809, 7948008 Closed in the default model.
MAR01339 | 12(S)-HHT + H+ + malonic-dialdehyde <=> prostaglandin H2 | cytosol | 5.3.99.5 | TBXAS1 | 6812567, 6440597, 11097184, 6440597
MAR01327 | NADP+ + prostaglandin F2alpha => H+ + NADPH + prostaglandin E2 | cytosol | 1.1.1.184, 1.1.1.189 | DHRS4 or CBR1 or CBR3 or AKR1C3 | -
MAR01336 | 15-dehydro-prostaglandin D2 + H+ + NADPH <=> NADP+ + prostaglandin D2 | cytosol | - | - | -
MAR01338 | 15-deoxy-delta-12,14-PGD2 + H2O <=> prostaglandin D2 | cytosol | - | - | -
MAR01383 | 9-deoxy-delta12-PGD2 + H2O <=> 2 H+ + prostaglandin D2 | cytosol | - | - | 9755286
MAR01333 | H2O + prostaglandin J2 <=> prostaglandin D2 | endoplasmic reticulum | - | - | 9755286, 10200320, 10200320, 11786541, 8521498, 8521498, 11786541
MAR01334 | 15-deoxy-PGD2 + H2O => prostaglandin D2 | cytosol | - | - | 8521498, 11786541 Closed in the default model.
MAR01335 | delta-12-prostaglandin J2 + H2O => prostaglandin D2 | endoplasmic reticulum | - | - | 9755286 Closed in the default model.
MAR01337 | 13,14-dihydro-15-keto-PGD2 <=> 15-dehydro-prostaglandin D2 + 2 H+ | cytosol | - | - | -
MAR01344 | 15-oxo-prostaglandin E2-glyceryl ester + H+ + NADPH <=> NADP+ + prostaglandin-PGE2-glyceryl ester | cytosol | 1.1.1.141 | HPGD | -
MAR01345 | H2O + prostaglandin-PGB2-glyceryl ester <=> prostaglandin-PGE2-glyceryl ester | cytosol | - | - | 11447235
MAR01350 | 2-arachidonoylglycerol + O2 => 12-hydroperoxyeicosatetraenoate-glyceryl-ester | cytosol | 1.14.99.1 | PTGS2 or PTGS1 | 12244105
MAR01370 | GSH + prostaglandin A2 <=> S-(PGA2)-glutathione | cytosol | 2.5.1.18 | MGST1 or GSTO2 or GSTP1 or MGST2 or GSTT2 or GSTZ1 or GSTT2B or GSTM1 or GSTM5 or GSTM3 or MGST3 or PTGES or GSTO1 or HPGDS or GSTM4 or GSTA4 or GSTA3 or GSTA5 or GSTK1 or GSTM2 or GSTA1 or GSTA2 | 9755286
MAR01374 | 15-deoxy-delta-12,14-PGJ2 + H2O <=> delta-12-prostaglandin J2 | cytosol | - | - | -
MAR01373 | delta-12-prostaglandin J2 <=> prostaglandin J2 | cytosol | - | - | -
MAR01332 | H2O + prostaglandin J2 => prostaglandin D2 | cytosol | - | - | 9755286, 10200320, 10200320, 11786541, 8521498, 8521498, 11786541 Closed in the default model.
MAR01367 | GSH + prostaglandin J2 <=> S-(PGJ2)-glutathione | cytosol | 1.1.1.188, 2.5.1.18 | MGST1 or GSTO2 or GSTP1 or MGST2 or GSTT2 or GSTZ1 or GSTT2B or GSTM1 or GSTM5 or GSTM3 or MGST3 or PTGES or GSTO1 or HPGDS or GSTM4 or GSTA4 or GSTA3 or GSTA5 or AKR1C3 or GSTK1 or GSTM2 or GSTA1 or GSTA2 | 9755286, 9755286
MAR01375 | 15-deoxy-prostaglandin J2 + H2O <=> prostaglandin J2 | cytosol | - | - | 10200320, 8521498, 11786541
MAR01379 | delta-12-prostaglandin J2 + GSH <=> S-(9-deoxy-delta9,12-PGD2)-glutathione | cytosol | 2.5.1.18 | MGST1 or GSTO2 or GSTP1 or MGST2 or GSTT2 or GSTZ1 or GSTT2B or GSTM1 or GSTM5 or GSTM3 or MGST3 or PTGES or GSTO1 or HPGDS or GSTM4 or GSTA4 or GSTA3 or GSTA5 or GSTK1 or GSTM2 or GSTA1 or GSTA2 | 9755286
MAR01382 | H+ + NADPH + S-(9-deoxy-delta9,12-PGD2)-glutathione <=> NADP+ + S-(11-OH-9-deoxy-delta9,12-PGD2)-glutathione | cytosol | 1.1.1.188 | AKR1C3 | 9755286
MAR01376 | 15-deoxy-prostaglandin J2 + H2O => delta-12-prostaglandin J2 | cytosol | - | - | 11786541, 8521498, 11786541, 8521498 Closed in the default model.
MAR01384 | 9-deoxy-delta12-PGD2 + GSH <=> S-(9-deoxy-delta12-PGD2)-glutathione | cytosol | 2.5.1.18 | MGST1 or GSTO2 or GSTP1 or MGST2 or GSTT2 or GSTZ1 or GSTT2B or GSTM1 or GSTM5 or GSTM3 or MGST3 or PTGES or GSTO1 or HPGDS or GSTM4 or GSTA4 or GSTA3 or GSTA5 or GSTK1 or GSTM2 or GSTA1 or GSTA2 | 9755286
MAR01387 | H+ + NADPH + S-(9-deoxy-delta12-PGD2)-glutathione <=> NADP+ + S-(11-hydroxy-9-deoxy-delta12-PGD2)-glutathione | cytosol | 1.1.1.188 | AKR1C3 | 9755286
MAR01388 | dihomo-gamma-linolenate + O2 => 15-HpETrE | cytosol | 1.13.11.33 | ALOX15 or ALOX15B | -
MAR01389 | 15(S)-HETrE + H2O <=> 15-HpETrE + 2 H+ | cytosol | - | - | 10617998, 1329675
MAR01390 | dihomo-gamma-linolenate + 2 O2 => prostaglandin G1 | cytosol | 1.14.99.1 | PTGS2 or PTGS1 | 9115911, 9732298 Closed in the default model.
MAR01391 | dihomo-gamma-linolenate + 2 O2 => prostaglandin G1 | endoplasmic reticulum | 1.14.99.1 | PTGS2 or PTGS1 | 9115911, 9732298
MAR01393 | 2 H+ + prostaglandin G1 <=> H2O + prostaglandin H1 | endoplasmic reticulum | 1.14.99.1 | PTGS2 or PTGS1 | -
MAR01395 | H2O + prostaglandin A1 => prostaglandin E1 | cytosol | 4.2.1.- | RPP14 or SCARF2 | 234423 Closed in the default model.
MAR01394 | prostaglandin E1 => prostaglandin H1 | cytosol | 5.3.99.3 | PTGES3 or PTGES2 or PTGES | 9732298, 9115911 Closed in the default model.
MAR01398 | GSH + prostaglandin A1 <=> S-(PGA1)-glutathione | cytosol | 2.5.1.18 | MGST1 or GSTO2 or GSTP1 or MGST2 or GSTT2 or GSTZ1 or GSTT2B or GSTM1 or GSTM5 or GSTM3 or MGST3 or PTGES or GSTO1 or HPGDS or GSTM4 or GSTA4 or GSTA3 or GSTA5 or GSTK1 or GSTM2 or GSTA1 or GSTA2 | 9755286
MAR01401 | prostaglandin A1 => prostaglandin C1 | cytosol | 5.3.3.9 | - | 234423 Closed in the default model.
MAR01402 | prostaglandin B1 => prostaglandin C1 | cytosol | 5.3.3.9 | - | 234423 Closed in the default model.